Rpom_0 (C-CoMP-STC/rpom-fba): L-leucine degradation I
Organism: an organism or community that the file does not name
5 reactions and 8 genes.
The model file names no subsystems; reactions are grouped by the subsystem or pathway that their identifiers have in BiGG, VMH, KEGG or MetaCyc, so a group may be only a fragment of its pathway.

reaction | equation | compartment | EC | gene rule | PMID
4-Methyl-2-oxopentanoate:NAD+ oxidoreductase | 4-methyl-2-oxopentanoate + CoA + NAD+ → CO2 + isovaleryl-CoA + NADH | cytosol | 1.2.1.- | x(1142) | -
3-methylbutanoyl-CoA:(acceptor) oxidoreductase | an oxidized electron-transfer flavoprotein + isovaleryl-CoA + H+ → 3-methylcrotonyl-CoA + a reduced electron-transfer flavoprotein | cytosol | 1.3.8.4 | x(1113) | -
3-Methylcrotonoyl-CoA:carbon-dioxide ligase (ADP-forming) | 3-methylcrotonyl-CoA + ATP + hydrogencarbonate → ADP + H+ + phosphate + 3-methylglutaconyl-CoA | cytosol | 6.4.1.4 | x(684) or x(683) or x(682) | -
(S)-3-Hydroxy-3-methylglutaryl-CoA hydro-lyase | 3-methylglutaconyl-CoA + H2O → (S)-3-hydroxy-3-methylglutaryl-CoA | cytosol | 4.2.1.18 | x(1040) | -
(S)-3-Hydroxy-3-methylglutaryl-CoA acetoacetate-lyase | (S)-3-hydroxy-3-methylglutaryl-CoA → acetoacetate + acetyl-CoA | cytosol | 4.1.3.4 | x(890) | -

Genes: x, 1142, 890, 684, 683, 682, 1040, 1113